AGORA2 Klebsiella pneumoniae ATCC BAA 1705: Pentose and glucuronate interconversions
Organism: Klebsiella pneumoniae ATCC BAA 1705
34 reactions and 68 genes.
Reactions are grouped by the subsystem they have in other AGORA2 strains.

1. 2-dehydro-3-deoxy-D-pentonate aldolase (2DDPENGAL)
   2-Dehydro-3-deoxy-L-pentonate ⇌ glycolaldehyde + Pyruvate  (cytoplasm)
   Genes: WP_002887558.1 or WP_004151527.1

2. 2-Dehydro-3-deoxy-D-fuconate glycolaldehyde (DHDOFGA)
   2-Dehydro-3-deoxy-D-fuconate ⇌ (R)-lactaldehyde + Pyruvate  (cytoplasm)
   Genes: WP_002887558.1 or WP_004151527.1

3. lacaldehyde reductase (R-propane-1,2-diol forming) (LCARR), EC 1.1.1.77
   H+ + (R)-lactaldehyde + NADH ⇌ (R)-propane-1,2-diol + NAD+  (cytoplasm)
   Genes: WP_002882871.1 or WP_004151075.1 or KPBAA1705_RS25220

4. Lacaldehyde reductase (R-propane-1,2-diol forming), NADPH (LCARRy), EC 1.1.1.21
   H+ + (R)-lactaldehyde + NADPH ⇌ (R)-propane-1,2-diol + NADP+  (cytoplasm)
   Genes: KPBAA1705_RS24955

5. arabinose-5-phosphate isomerase (A5PISO), EC 5.3.1.13
   D-ribulose 5-phosphate(2-) ⇌ D-Arabinose 5-phosphate  (cytoplasm)
   Genes: KPBAA1705_RS22750

6. ATP:D-arabinose 5-phosphotransferase (ARABDPT)
   D-Arabinose + ATP ⇌ ADP + D-Arabinose 5-phosphate + H+  (cytoplasm)
   Genes: KPBAA1705_RS14010 or KPBAA1705_RS12015

7. D-arabitol dehydrogenase (ABTDG), EC 1.1.1.11
   D-Arabitol + NAD+ ⇌ H+ + NADH + D-xylulose  (cytoplasm)
   Genes: WP_002912678.1 or KPBAA1705_RS21300 or WP_002912678.1 or KPBAA1705_RS21300

8. xylose isomerase (XYLI1), EC 5.3.1.5
   aldehydo-D-xylose ⇌ D-xylulose  (cytoplasm)
   Genes: WP_002914200.1 or KPBAA1705_RS01815 or WP_002922139.1 or WP_002923185.1 or KPBAA1705_RS16095 or WP_002891476.1 or KPBAA1705_RS16630 or WP_002884631.1

9. L-arabinitol:NADP oxidoreductase (ABTOXy), EC 1.1.1.21
   L-arabinitol + NADP+ ⇌ L-arabinose + H+ + NADPH  (cytoplasm)

10. L-arabinose isomerase (ARAI), EC 5.3.1.4
   L-arabinose ⇌ L-Ribulose  (cytoplasm)
   Genes: KPBAA1705_RS12640 or WP_002888357.1 or KPBAA1705_RS09915 or WP_002903312.1 or KPBAA1705_RS04405

11. altronate hydrolase (ALTRH), EC 4.2.1.7
   D-Altronate → 2-Dehydro-3-deoxy-D-gluconate + H2O  (cytoplasm)
   Genes: WP_002917898.1 or KPBAA1705_RS23195

12. 2-dehydro-3-deoxygluconokinase (DDGLK), EC 2.7.1.178, 2.7.1.45
   2-Dehydro-3-deoxy-D-gluconate + ATP → 2-Dehydro-3-deoxy-D-gluconate 6-phosphate + ADP + H+  (cytoplasm)
   Genes: KPBAA1705_RS11525

13. 2-deoxy-D-gluconate 3-dehydrogenase (DGC3D2)
   2-Dehydro-3-deoxy-D-gluconate + NAD+ ⇌ 2,5-Diketo-3-deoxy-D-gluconate + H+ + NADH  (cytoplasm)
   Genes: KPBAA1705_RS24710 or KPBAA1705_RS26835 or WP_002916003.1 or WP_002901621.1

14. ATP:D-glucuronate 1-phosphotransferase (DGRNTPT)
   ATP + D-glucuronate ⇌ 1-Phospho-alpha-D-glucuronate + ADP  (cytoplasm)
   Genes: KPBAA1705_RS21320

15. 2-dehydro-L-gulonate reductase (NADPH) (DHGR)
   2-Dehydro-L-gulonate + H+ + NADPH ⇌ L-Idonate + NADP+  (cytoplasm)
   Genes: WP_002908285.1 or WP_004217200.1

16. 2-deoxy-D-gluconate 3-dehydrogenase (DOGDH)
   2-Deoxy-D-gluconate + NAD+ ⇌ 3-Dehydro-2-deoxy-D-gluconate + H+ + NADH  (cytoplasm)
   Genes: KPBAA1705_RS24710 or KPBAA1705_RS26835 or WP_002916003.1 or WP_002901621.1

17. D ribose aldose ketose isomerase (DRIBI)
   D-ribose ⇌ D-ribulose  (cytoplasm)
   Genes: KPBAA1705_RS26940

18. ribitol dehydrogenase (RBTDG), EC 1.1.1.56
   NAD+ + D-ribitol ⇌ H+ + NADH + D-ribulose  (cytoplasm)
   Genes: KPBAA1705_RS21315 or KPBAA1705_RS21315

19. L-Galactono-1,4-lactone:oxygen 3-oxidoreductase (GLACOR)
   L-Galactono-1,4-lactone + O2 ⇌ L-ascorbate + Hydrogen peroxide + H+  (cytoplasm)
   Genes: WP_002883453.1

20. D-Galactono-1,4-lactone hydroxyacylhydrolase (GLHAH)
   gamma-D-Galactonolactone + H2O ⇌ D-Galactonate + H+  (cytoplasm)
   Genes: WP_002910438.1 or WP_002889433.1

21. ATP:D-galacturonate 1-phosphotransferase (GLRNTPT)
   ATP + D-Galacturonate ⇌ ADP + D-Galacturonate 1-phosphate  (cytoplasm)
   Genes: WP_002912442.1

22. glucuronate isomerase (D-glucuronate) (GUI1), EC 5.3.1.12
   D-glucuronate ⇌ D-Fructuronate  (cytoplasm)
   Genes: WP_002917899.1 or KPBAA1705_RS23190

23. Mannonate oxidoreductase (MANAO), EC 1.1.1.57
   D-Mannonate + NAD+ ⇌ D-Fructuronate + H+ + NADH  (cytoplasm)
   Genes: WP_004151120.1 or KPBAA1705_RS03085 or WP_002903726.1

24. glucuronate isomerase (D-galacturonate) (GUI2), EC 5.3.1.12
   D-Galacturonate ⇌ D-Tagaturonate  (cytoplasm)
   Genes: KPBAA1705_RS23190 or WP_002917899.1

25. tagaturonate reductase (TAGURr), EC 1.1.1.58
   D-Altronate + NAD+ ⇌ H+ + NADH + D-Tagaturonate  (cytoplasm)
   Genes: KPBAA1705_RS10010 or WP_004208139.1 or KPBAA1705_RS12055 or WP_002887601.1

26. 3-keto-L-gulonate 6-phosphate decarboxylase (KG6PDC), EC 4.1.1.85
   3-keto-L-gulonate-6-phosphate + H+ → CO2 + L-Xylulose 5-phosphate  (cytoplasm)
   Genes: KPBAA1705_RS10530

27. L-ribulose-5-phosphate 3-epimerase (RB5PE)
   L-Ribulose 5-phosphate ⇌ L-Xylulose 5-phosphate  (cytoplasm)
   Genes: 1276652.3.3399_38.peg or 1276652.3.3647_38.peg or 1276652.3.3694_38.peg

28. D-mannonate hydrolyase (MNNH), EC 4.2.1.8
   D-Mannonate → 2-Dehydro-3-deoxy-D-gluconate + H2O  (cytoplasm)
   Genes: KPBAA1705_RS21600 or WP_002918448.1 or KPBAA1705_RS22685 or WP_002912952.1 or KPBAA1705_RS03450

29. ATP:D-ribulose-5-phosphate 1-phosphotransferase (PRKIN), EC 2.7.1.19
   ATP + D-ribulose 5-phosphate(2-) ⇌ ADP + H+ + D-Ribulose 1,5-bisphosphate  (cytoplasm)
   Genes: WP_002920153.1 or KPBAA1705_RS12280

30. L-ribulose-phosphate 4-epimerase (RBP4E), EC 5.1.3.4
   L-Ribulose 5-phosphate ⇌ D-xylulose 5-phosphate(2-)  (cytoplasm)
   Genes: WP_002885687.1 or KPBAA1705_RS12635 or WP_002888353.1

31. Rhamnulokinase (RMK2), EC 2.7.1.5
   ATP + L-xylulose ⇌ ADP + H+ + L-Xylulose 1-phosphate  (cytoplasm)
   Genes: WP_002882885.1 or KPBAA1705_RS04765

32. UDP galactose:undecaprenyl-phosphate galactose phosphotransferase (UCPGPT)
   Undecaprenyl phosphate + UDP-D-galactose(2-) ⇌ alpha-D-Galactosyl-diphosphoundecaprenol + UMP  (cytoplasm)
   Genes: KPBAA1705_RS21135

33. UDP-glucose 4,6-hydro-lyase (UDP-4-dehydro-6-deoxy-D-glucose-forming) (UDPG46HL)
   UDPglucose ⇌ H2O + UDP-4-dehydro-6-deoxy-D-glucose  (cytoplasm)
   Genes: WP_002918448.1 or WP_002912952.1 or KPBAA1705_RS22685 or KPBAA1705_RS21600

34. UDPglucoseNAD+ oxidoreductase (UDPGDr), EC 1.1.1.22
   H2O + 2 NAD+ + UDPglucose ⇌ 3 H+ + 2 NADH + UDP-D-glucuronate  (cytoplasm)
   Genes: WP_004152483.1 or KPBAA1705_RS21090

Genes: WP_002887558.1, WP_004151527.1, KPBAA1705_RS22750, WP_002912678.1, KPBAA1705_RS21300, WP_002917898.1, KPBAA1705_RS23195, KPBAA1705_RS14010, KPBAA1705_RS12015, KPBAA1705_RS12640, WP_002888357.1, KPBAA1705_RS09915, WP_002903312.1, KPBAA1705_RS04405, KPBAA1705_RS11525, KPBAA1705_RS24710, KPBAA1705_RS26835, WP_002916003.1, WP_002901621.1, KPBAA1705_RS21320, WP_002908285.1, WP_004217200.1, KPBAA1705_RS26940, WP_002883453.1, WP_002910438.1, WP_002889433.1, WP_002912442.1, WP_002917899.1, KPBAA1705_RS23190, KPBAA1705_RS10530, WP_002882871.1, WP_004151075.1, KPBAA1705_RS25220, KPBAA1705_RS24955, WP_004151120.1, KPBAA1705_RS03085, WP_002903726.1, KPBAA1705_RS21600, WP_002918448.1, KPBAA1705_RS22685, WP_002912952.1, KPBAA1705_RS03450, WP_002920153.1, KPBAA1705_RS12280, 1276652.3.3399_38.peg, 1276652.3.3647_38.peg, 1276652.3.3694_38.peg, WP_002885687.1, KPBAA1705_RS12635, WP_002888353.1, KPBAA1705_RS21315, WP_002882885.1, KPBAA1705_RS04765, KPBAA1705_RS10010, WP_004208139.1, KPBAA1705_RS12055, WP_002887601.1, KPBAA1705_RS21135, WP_004152483.1, KPBAA1705_RS21090, WP_002914200.1, KPBAA1705_RS01815, WP_002922139.1, WP_002923185.1, KPBAA1705_RS16095, WP_002891476.1, KPBAA1705_RS16630, WP_002884631.1